De Novo Triacylglycerol Biosynthesis TG(a-21:0/13:0/a-13:0) (SMP0106689, PW107730)

Organism: Rattus norvegicus
Category: Metabolic

Summary
A triglyceride (TG, triacylglycerol, TAG, or triacylglyceride) is an ester derived from glycerol and three fatty acids. Triglycerides are the main constituents of body fat in humans and other animals, as well as vegetable fat. They are also present in the blood to enable the bidirectional transference of adipose fat and blood glucose from the liver, and are a major component of human skin oils (Wikipedia). De novo biosynthesis of triglycerides is also known as the phosphatidic acid pathway, and it is mainly associated with the liver and adipose tissue. All membrane-localized enzymes are coloured dark green in the image. First, dihydroxyacetone phosphate (or glycerone phosphate) from glycolysis is used by the cytosolic enzyme glycerol-3-phosphate dehydrogenase [NAD(+)] to synthesize sn-glycerol 3-phosphate. Second, the mitochondrial outer membrane enzyme glycerol-3-phosphate acyltransferase esterifies an acyl-group to the sn-1 position of sn-glycerol 3-phosphate to form 1-acyl-sn-glycerol 3-phosphate (lysophosphatidic acid or LPA). The next three steps are localized to the endoplasmic reticulum membrane. The enzyme 1-acyl-sn-glycerol-3-phosphate acyltransferase converts LPA into phosphatidic acid (1,2-diacyl-sn-glycerol 3-phosphate) by esterifying an acyl-group to the sn-2 position of the glycerol backbone. Next, magnesium-dependent phosphatidate phosphatase catalyzes the conversion of phosphatidic acid into diacylglycerol. Last, the enzyme diacylglycerol O-acyltransferase synthesizes triacylglycerol from diacylglycerol and a fatty acyl-CoA.

Reactions and transport
1. NADH + Dihydroxyacetone phosphate + Hydrogen Ion => NAD + Glycerol 3-phosphate; enzyme: Glycerol-3-phosphate dehydrogenase [NAD(+)], cytoplasmic (Gpd1l)
2. Anteisoheneicosanoyl-CoA + Glycerol 3-phosphate => Coenzyme A + LPA(a-21:0/0:0); enzyme: Glycerol-3-phosphate acyltransferase 2, mitochondrial (Gpat2)
3. Transport: LPA(a-21:0/0:0) [Mitochondrial Outer Membrane] => LPA(a-21:0/0:0) [Endoplasmic Reticulum Membrane]
4. Tridecanoyl-CoA + LPA(a-21:0/0:0) => Coenzyme A + PA(a-21:0/13:0); enzyme: 1-acylglycerol-3-phosphate O-acyltransferase 1
5. PA(a-21:0/13:0) + Water => DG(a-21:0/13:0/0:0) + Phosphate; enzyme: Lipin 2
6. Anteisotridecanoyl-CoA + DG(a-21:0/13:0/0:0) => Coenzyme A + TG(a-21:0/13:0/a-13:0); enzyme: Diacylglycerol O-acyltransferase (Dgat1)

Linked pathways
Glycolysis via Dihydroxyacetone phosphate

Proteins
Glycerol-3-phosphate dehydrogenase [NAD(+)] (Gpd1l, D3ZAP9); Glycerol-3-phosphate acyltransferase 2, mitochondrial (Gpat2, D3ZI76); 1-acylglycerol-3-phosphate O-acyltransferase 1; Lipin 2; Diacylglycerol O-acyltransferase 1 (Dgat1, Q9ERM3)

Metabolites
Anteisoheneicosanoyl-CoA; Anteisotridecanoyl-CoA; Coenzyme A; DG(a-21:0/13:0/0:0); Dihydroxyacetone phosphate; Glycerol 3-phosphate; Hydrogen Ion; LPA(a-21:0/0:0); NAD; NADH; PA(a-21:0/13:0); Phosphate; TG(a-21:0/13:0/a-13:0); Tridecanoyl-CoA; Water